Fructose and mannose metabolism in Helicobacter pylori F32
Subsystem of AGORA2 Helicobacter pylori F32, a genome-scale metabolic model of Helicobacter pylori F32, version 2.01. It holds 8 reactions and 10 genes.
Reactions are grouped by the subsystem they have in other AGORA2 strains.

1. D-Fructose 1-Phosphate D-Glyceraldehyde-3-Phosphate-Lyase (FBA2), EC 4.1.2.13
   D-Fructose 1-phosphate <=> Dihydroxyacetone phosphate + D-Glyceraldehyde  (cytoplasm)
   Genes: HPF32_RS00935
   Rhea 30854; KEGG R02568; MetaNetX MNXR99460

2. Mannose-1-Phosphate Guanylyltransferase (GDP) (MAN1PT2), EC 2.7.7.22
   GDP + H+ + D-Mannose 1-phosphate => GDP-alpha-D-mannose(2-) + phosphate  (cytoplasm)
   Genes: HPF32_RS06575 or HPF32_RS06575
   Rhea 12908; KEGG R00883; MetaNetX MNXR101376

3. GDP-D-Mannose Dehydratase (GMAND), EC 4.2.1.47
   GDP-alpha-D-mannose(2-) => GDP-4-dehydro-6-deoxy-alpha-D-mannose(2-) + H2O  (cytoplasm)
   Genes: HPF32_RS06570 or WP_000659836.1
   Rhea 23823; KEGG R00888; MetaNetX MNXR100377

4. GDP-L-Fucose Synthase (GFUCS), EC 1.1.1.271
   GDP-4-dehydro-6-deoxy-alpha-D-mannose(2-) + H+ + NADPH => GDP-L-fucose(2-) + NADP+  (cytoplasm)
   Genes: HPF32_RS06565
   Rhea 18888; KEGG R05692; MetaNetX MNXR100108

5. Phosphomannomutase (PMANM), EC 5.4.2.8
   D-Mannose 1-phosphate <=> D-Mannose 6-phosphate  (cytoplasm)
   Genes: HPF32_RS06225
   Rhea 11143; KEGG R01818; MetaNetX MNXR101729

6. Mannose-6-Phosphate Isomerase (MAN6PI), EC 5.3.1.8
   D-Mannose 6-phosphate <=> D-Fructose 6-phosphate  (cytoplasm)
   Genes: HPF32_RS06575
   KEGG R01819; MetaNetX MNXR101382

7. salicylaldehyde:NAD+ oxidoreductase (SCALDOR)
   H2O + NAD+ + Salicylaldehyde <=> 2 H+ + NADH + Salicylic acid, o-Hydroxybenzoic acid  (cytoplasm)
   Genes: HPF32_RS05755 or WP_000860814.1

8. xylose isomerase (XYLI2), EC 5.3.1.5
   D-glucose <=> D-Fructose  (cytoplasm)
   Genes: HPF32_RS05645 or WP_000957594.1
   MetaNetX MNXR93649